Path2Models BMID000000140360: D-Alanine metabolism
Organism: Rickettsia canadensis str. CA410
2 reactions and 2 genes.
The model assigns no subsystems; reactions are grouped by the KEGG pathway of their KEGG reaction, so a group may be only a fragment of its pathway. Arrows are two-way because the pipeline did not curate directions.

1. D-alanine:D-alanine ligase (ADP-forming) (MNXR614_i), EC 6.3.2.4
   H(+) + D-alanyl-D-alanine + ADP + phosphate ⇌ 2 D-alanine zwitterion + ATP  (intracellular)
   Genes: RCA_01355

2. alanine racemase (MNXR626_i), EC 5.1.1.1
   D-alanine zwitterion ⇌ L-alanine zwitterion  (intracellular)
   Genes: RCA_00440